One subsystem of B_producta (DriesClose/Validation-PaRMMoSaHN), a genome-scale metabolic model of an organism or community that the file does not name: 3 reactions and 1 gene.

1. 3-oxoadipate:NAD+ oxidoreductase, EC 1.3.1.32
   H+ + NADH + Maleylacetate => NAD + 3-Oxoadipate  (cytosol)
   Genes: OCPOBL_13455
   KEGG R02988; MetaNetX MNXR107871

2. 3-oxoadipate:NADP+ oxidoreductase, EC 1.3.1.32
   H+ + NADPH + Maleylacetate => NADP + 3-Oxoadipate  (cytosol)
   Genes: OCPOBL_13455
   KEGG R02989; MetaNetX MNXR107872

3. maleylacetate reductase, EC 1.3.1.32
   H+ + NADH + 5-Methylmaleylacetate => NAD + 2-Methyl-3-oxoadipate  (cytosol)
   Genes: OCPOBL_13455

Subsystem: pentachlorophenol degradation